AGORA2 Cutibacterium acnes HL087PA3: Nucleotide sugar metabolism
Organism: Cutibacterium acnes HL087PA3
3 reactions and 5 genes.

reaction | equation | compartment | EC | gene rule | PMID
CDP-3,6-dideoxy-D-glucose 2-epimerase | CDP-3,6-dideoxy-D-glucose ⇌ CDP-3,6-dideoxy-D-mannose | cytosol | - | HMPREF9581_RS08750 | -
Glucose-1-Phosphate Thymidylyltransferase | dTTP + D-Glucose 1-phosphate + H+ → dTDP-glucose(2-) + Diphosphate | cytosol | 2.7.7.24 | WP_002515732.1 or HMPREF9581_RS09810 | -
ATP:D-ribose-5-phosphate 1-phosphotransferase | ATP + alpha-D-Ribose 5-phosphate ⇌ ADP + H+ + D-Ribose 1,5-bisphosphate | cytosol | - | HMPREF9581_RS02310 or WP_002518996.1 | -